Exchange/demand reaction in Streptococcus mutans ATCC 25175
Subsystem of AGORA 1.03 Streptococcus mutans ATCC 25175, a genome-scale metabolic model of Streptococcus mutans ATCC 25175. It holds 164 reactions and 109 genes.

1. Demand for ATP, Cytosolic (DM_atp_c_)
   ATP + H2O → ADP + H+ + phosphate  (cytosol)

2. DNA replication (dreplication)
   → DNA replication  (cytosol)
   Genes: g.31498.CDS.1334 and g.31498.CDS.182 and g.31498.CDS.1557 and g.31498.CDS.767 and g.31498.CDS.1454 and g.31498.CDS.1768 and g.31498.CDS.692 and g.31498.CDS.1407 and g.31498.CDS.1221 and g.31498.CDS.431 and g.31498.CDS.401 and g.31498.CDS.222 and unknown gene and g.31498.CDS.1627 and g.31498.CDS.70 and g.31498.CDS.1502 and g.31498.CDS.1644 and g.31498.CDS.1175 and unknown gene and g.31498.CDS.1618 and g.31498.CDS.1611 and g.31498.CDS.252 and g.31498.CDS.1301

3. Protein biosynthesis (pbiosynthesis)
   → Protein biosynthesis  (cytosol)
   Genes: g.31498.CDS.1219 and g.31498.CDS.1812 and g.31498.CDS.1461 and unknown gene and g.31498.CDS.1892 and g.31498.CDS.1057 and g.31498.CDS.967 and g.31498.CDS.1508 and g.31498.CDS.1916 and g.31498.CDS.1693 and g.31498.CDS.128 and g.31498.CDS.1173 and g.31498.CDS.999 and g.31498.CDS.27 and g.31498.CDS.1804 and unknown gene and g.31498.CDS.894 and g.31498.CDS.1361 and g.31498.CDS.59 and g.31498.CDS.1829 and g.31498.CDS.790 and g.31498.CDS.582 and g.31498.CDS.1128 and g.31498.CDS.1561 and g.31498.CDS.1542 and g.31498.CDS.1695 and g.31498.CDS.1045 and g.31498.CDS.1205 and g.31498.CDS.392 and g.31498.CDS.1524 and g.31498.CDS.1751 and g.31498.CDS.1331 and g.31498.CDS.306 and g.31498.CDS.1887 and g.31498.CDS.1408 and g.31498.CDS.262 and g.31498.CDS.1453 and g.31498.CDS.1492 and g.31498.CDS.1016 and g.31498.CDS.917 and unknown gene and g.31498.CDS.1147 and g.31498.CDS.1353 and g.31498.CDS.1867 and g.31498.CDS.1164 and g.31498.CDS.289 and g.31498.CDS.981 and g.31498.CDS.1602 and g.31498.CDS.1700 and g.31498.CDS.1445 and (g.31498.CDS.1840 or g.31498.CDS.1878) and g.31498.CDS.1172 and g.31498.CDS.1115 and g.31498.CDS.528 and g.31498.CDS.454 and g.31498.CDS.21 and g.31498.CDS.212 and g.31498.CDS.1765 and g.31498.CDS.769 and g.31498.CDS.1006 and g.31498.CDS.1027 and g.31498.CDS.1336 and g.31498.CDS.112 and (g.31498.CDS.1191 or g.31498.CDS.1619) and g.31498.CDS.1003 and g.31498.CDS.1234 and g.31498.CDS.1507 and g.31498.CDS.903 and g.31498.CDS.827 and g.31498.CDS.1171 and unknown gene and g.31498.CDS.1009 and g.31498.CDS.159 and g.31498.CDS.63 and (g.31498.CDS.1898 or g.31498.CDS.1572) and g.31498.CDS.1869 and g.31498.CDS.1410

4. RNA transcription (rtranscription)
   → RNA transcription  (cytosol)
   Genes: g.31498.CDS.116 and g.31498.CDS.1077 and unknown gene and g.31498.CDS.1877 and g.31498.CDS.1021 and g.31498.CDS.520 and g.31498.CDS.523 and g.31498.CDS.1575 and g.31498.CDS.428 and g.31498.CDS.914 and g.31498.CDS.1200 and g.31498.CDS.1076 and g.31498.CDS.1187

Boundary reactions, cytosol, leaves the system: 2-(Hydroxymethyl)phenol; 2-Oxobutanoate; 5-Methylthio-D-ribose; 5-Deoxyadenosine; L-homocysteine.

Boundary reactions, cytosol, both ways: 4,5-dihydroxy-2,3-pentanedione; Produced biomass; Peptidoglycan polymer (n-1 subunits).

Boundary reactions, extracellular space, both ways: 2-Demethylmenaquinone 8; 2-Oxobutanoate; L-dopa; 4-hydroxybenzoate; 5-hydroxy-L-tryptophan; L-cysteate(1-); acetate; acetaldehyde; N-acetyl-D-glucosamine; (R)-Acetoin; Adenine; L-alanine; L-alanyl-L-aspartate; L-alanyl-L-glutamine; L-alanyl-L-glutamate; L-alanylglycine; L-alanyl-L-histidine; L-alanyl-L-leucine; L-alanyl-L-threonine; L-arabinose; Arbutin; L-argininium(1+); Arsenobetaine; L-asparagine; L-aspartate(1-); Biotin; butanesulfonate; calcium(2+); cellobiose; L-cysteinylglycine; Choline; Choline sulfate; Citrate; Chloride; carbon dioxide; Co2+; L-Carnitine; cytosine; crotonobetaine; Cu2+; L-cysteine; Cytidine; 2-deoxyadenosine; Deoxycytidine; Deoxyguanosine; Diacetyl; dopaminium(1+); ethanesulfonate; ethanol; Fe2+; Fe3+; Folate; Formate; D-Fructose; D-Galactose; galactitol; D-Glucosamine; gamma-butyrobetaine; glycolaldehyde; D-glucose; L-glutamine; L-glutamate(1-); Glycine; Glycyl-L-asparagine; Glycyl-L-aspartate; glycine betaine; Glycerol; Gly-Cys; Glycyl-L-glutamine; Glycyl-L-glutamate; Glycylleucine; Glycyl-L-methionine; Glycylphenylalanine; Glycylproline; Glycyl-L-tyrosine; Guanine; proton; Water; hexanesulfonate; L-histidine; histamium; L-isoleucine; indole-3-acetate; Inosine; Chicory inulin, 30 monosaccharide units (29 fru, 1 glc) on average; Isethionic acid; potassium; Kestose (2 fru, 1 glc inulin-type fructo-oligosaccharide); Kestopentaose (4 fru, 1 glc inulin-type fructo-oligosaccharide); Kestotetraose (3 fru, 1 glc inulin-type fructo-oligosaccharide); (S)-lactate; Lactose; L-leucine; L-lysinium(1+); Maltose; Maltohexaose; maltotriose; D-Mannose; D-Methionine; L-methionine; L-methionyl-L-alanine; L-methionine-R-sulfoxide; L-Methionine Sulfoxide; magnesium; Mn2+; D-Mannitol; 3-(n-Morpholino)Propanesulfonic Acid; Menaquinone 8; methanesulfonate; Nicotinate; Ammonium; NMN; O2; octadecanoate (n-C18:0); Ornithine; L-phenylalanine; Protoheme; hydrogenphosphate; (R)-Pantothenate; propionate; L-proline; Putrescine; Pyridoxamine; Pyridoxal; Pyridoxine; Ubiquinone-8; Raffinose; Riboflavin; Salicin; D-glucitol; L-serine; Siroheme; sulfate; Spermidine; serotonin(1+); starch, structure 1 (1,6-{7[1,4-Glc], 4[1,4-Glc]}); starch, structure 2 (1,6-{2[1,4-Glc], [1,4-Glc]}); Succinate; Sucrose; sulfoacetate; Taurine; Thiamin; L-threonine; Thymidine; Trehalose; tryptaminium; tyraminium; L-tyrosine; uracil; Uridine.

Boundary reactions, extracellular space, both ways: L-valine; Zinc.

Genes: g.31498.CDS.1334, g.31498.CDS.182, g.31498.CDS.1557, g.31498.CDS.767, g.31498.CDS.1454, g.31498.CDS.1768, g.31498.CDS.692, g.31498.CDS.1407, g.31498.CDS.1221, g.31498.CDS.431, g.31498.CDS.401, g.31498.CDS.222, g.31498.CDS.1627, g.31498.CDS.70, g.31498.CDS.1502, g.31498.CDS.1644, g.31498.CDS.1175, g.31498.CDS.1618, g.31498.CDS.1611, g.31498.CDS.252, g.31498.CDS.1301, g.31498.CDS.1219, g.31498.CDS.1812, g.31498.CDS.1461, g.31498.CDS.1892, g.31498.CDS.1057, g.31498.CDS.967, g.31498.CDS.1508, g.31498.CDS.1916, g.31498.CDS.1693, g.31498.CDS.128, g.31498.CDS.1173, g.31498.CDS.999, g.31498.CDS.27, g.31498.CDS.1804, g.31498.CDS.894, g.31498.CDS.1361, g.31498.CDS.59, g.31498.CDS.1829, g.31498.CDS.790, g.31498.CDS.582, g.31498.CDS.1128, g.31498.CDS.1561, g.31498.CDS.1542, g.31498.CDS.1695, g.31498.CDS.1045, g.31498.CDS.1205, g.31498.CDS.392, g.31498.CDS.1524, g.31498.CDS.1751, g.31498.CDS.1331, g.31498.CDS.306, g.31498.CDS.1887, g.31498.CDS.1408, g.31498.CDS.262, g.31498.CDS.1453, g.31498.CDS.1492, g.31498.CDS.1016, g.31498.CDS.917, g.31498.CDS.1147, g.31498.CDS.1353, g.31498.CDS.1867, g.31498.CDS.1164, g.31498.CDS.289, g.31498.CDS.981, g.31498.CDS.1602, g.31498.CDS.1700, g.31498.CDS.1445, g.31498.CDS.1840, g.31498.CDS.1878, g.31498.CDS.1172, g.31498.CDS.1115, g.31498.CDS.528, g.31498.CDS.454, g.31498.CDS.21, g.31498.CDS.212, g.31498.CDS.1765, g.31498.CDS.769, g.31498.CDS.1006, g.31498.CDS.1027, g.31498.CDS.1336, g.31498.CDS.112, g.31498.CDS.1191, g.31498.CDS.1619, g.31498.CDS.1003, g.31498.CDS.1234, g.31498.CDS.1507, g.31498.CDS.903, g.31498.CDS.827, g.31498.CDS.1171, g.31498.CDS.1009, g.31498.CDS.159, g.31498.CDS.63, g.31498.CDS.1898, g.31498.CDS.1572, g.31498.CDS.1869, g.31498.CDS.1410, g.31498.CDS.116, g.31498.CDS.1077, g.31498.CDS.1877, g.31498.CDS.1021, g.31498.CDS.520, g.31498.CDS.523, g.31498.CDS.1575, g.31498.CDS.428, g.31498.CDS.914, g.31498.CDS.1200, g.31498.CDS.1076, g.31498.CDS.1187